De Novo Triacylglycerol Biosynthesis TG(14:0/14:1(9Z)/18:3(6Z,9Z,12Z)) (SMP0063937, PW064947)

Organism: Mus musculus
Category: Metabolic
Propagated by homology from PW017274

Summary:
A triglyceride (TG, triacylglycerol, TAG, or triacylglyceride) is an ester derived from glycerol and three fatty acids. Triglycerides are the main constituents of body fat in humans and other animals, as well as vegetable fat. They are also present in the blood to enable the bidirectional transference of adipose fat and blood glucose from the liver, and are a major component of human skin oils (Wikipedia). De novo biosynthesis of triglycerides is also known as the phosphatidic acid pathway, and it is mainly associated with the liver and adipose tissue. All membrane-localized enzymes are coloured dark green in the image. First, dihydroxyacetone phosphate (or glycerone phosphate) from glycolysis is used by the cytosolic enzyme glycerol-3-phosphate dehydrogenase [NAD(+)] to synthesize sn-glycerol 3-phosphate. Second, the mitochondrial outer membrane enzyme glycerol-3-phosphate acyltransferase esterifies an acyl-group to the sn-1 position of sn-glycerol 3-phosphate to form 1-acyl-sn-glycerol 3-phosphate (lysophosphatidic acid or LPA). The next three steps are localized to the endoplasmic reticulum membrane. The enzyme 1-acyl-sn-glycerol-3-phosphate acyltransferase converts LPA into phosphatidic acid (1,2-diacyl-sn-glycerol 3-phosphate) by esterifying an acyl-group to the sn-2 position of the glycerol backbone. Next, magnesium-dependent phosphatidate phosphatase catalyzes the conversion of phosphatidic acid into diacylglycerol. Last, the enzyme diacylglycerol O-acyltransferase synthesizes triacylglycerol from diacylglycerol and a fatty acyl-CoA.

Steps:
1. NADH + Dihydroxyacetone phosphate + Hydrogen Ion => NAD + Glycerol 3-phosphate; catalyst: Glycerol-3-phosphate dehydrogenase [NAD(+)], cytoplasmic (Gpd1)
2. Tetradecanoyl-CoA + Glycerol 3-phosphate => Coenzyme A + LPA(14:0/0:0); catalyst: Glycerol-3-phosphate acyltransferase 1, mitochondrial (Gpam)
3. Transport: LPA(14:0/0:0) [Mitochondrial Outer Membrane] => LPA(14:0/0:0) [Endoplasmic Reticulum Membrane]
4. LPA(14:0/0:0) + Myristoleoyl-CoA => Coenzyme A + PA(14:0/14:1(9Z)); catalyst: 1-acyl-sn-glycerol-3-phosphate acyltransferase beta (Agpat2)
5. PA(14:0/14:1(9Z)) + Water => DG(14:0/14:1(9Z)/0:0) + Phosphate; catalyst: Phosphatidate phosphatase LPIN1 (Lpin1)
6. DG(14:0/14:1(9Z)/0:0) + gamma-Linolenoyl-CoA => Coenzyme A + TG(14:0/14:1(9Z)/18:3(6Z,9Z,12Z)); catalyst: Diacylglycerol O-acyltransferase 1 (Dgat1)

Linked pathways:
Glycolysis via Dihydroxyacetone phosphate

Proteins:
Diacylglycerol O-acyltransferase 1 (Dgat1, Q9Z2A7); Glycerol-3-phosphate acyltransferase 1, mitochondrial (Gpam, Q61586); Phosphatidate phosphatase LPIN1 (Lpin1, Q91ZP3); 1-acyl-sn-glycerol-3-phosphate acyltransferase beta (Agpat2, Q8K3K7); Glycerol-3-phosphate dehydrogenase [NAD(+)], cytoplasmic (Gpd1, P13707)

Metabolites:
Coenzyme A; DG(14:0/14:1(9Z)/0:0); Dihydroxyacetone phosphate; Glycerol 3-phosphate; Hydrogen Ion; LPA(14:0/0:0); Myristoleoyl-CoA; NAD; NADH; PA(14:0/14:1(9Z)); Phosphate; TG(14:0/14:1(9Z)/18:3(6Z,9Z,12Z)); Tetradecanoyl-CoA; Water; gamma-Linolenoyl-CoA

References:
PMID 8944226